Thiamine metabolism in Oligotropha carboxidovorans (strain OM4)
Subsystem of Path2Models BMID000000142538, a genome-scale metabolic model of Oligotropha carboxidovorans (strain OM4). It holds 10 reactions and 11 genes.
The model assigns no subsystems; reactions are grouped by the KEGG pathway of their KEGG reaction, so a group may be only a fragment of its pathway. Arrows are two-way because the pipeline did not curate directions.

1. Thiamin hydrolase (MNXR59331_i), EC 3.5.99.2
   H2O + Thiamine ⇌ H(+) + 4-amino-5-hydroxymethyl-2-methylpyrimidine + 5-(2-hydroxyethyl)-4-methylthiazole  (intracellular)
   Genes: OCA4_c16060 or OCA4_c27750
   KEGG R02133

2. R03472 (MNXR15334_i)
   4-amino-5-hydroxymethyl-2-methylpyrimidine ⇌ 5-amino-1-(5-phosphonato-D-ribosyl)imidazol-3-ium  (intracellular)
   Genes: OCA4_c10610
   KEGG R03472

3. ATP:4-amino-5-hydroxymethyl-2-methylpyrimidine 5-phosphotransferase (MNXR2985_i), EC 2.7.1.49
   H(+) + ADP + 4-amino-2-methyl-5-phosphonatomethylpyrimidine(2-) ⇌ ATP + 4-amino-5-hydroxymethyl-2-methylpyrimidine  (intracellular)
   Genes: OCA4_c26320
   KEGG R03471

4. glycine oxidase (MNXR17317_i), EC 1.4.3.19
   2-iminoacetate ⇌ glycine  (intracellular)
   Genes: OCA4_c10650
   KEGG R07463

5. L-cysteine:[ThiI] sulfurtransferase (MNXR48815_i), EC 2.8.1.7
   L-cysteine zwitterion + [Enzyme]-cysteine ⇌ L-alanine zwitterion + [Enzyme]-S-sulfanylcysteine  (intracellular)
   Genes: OCA4_c20220 or OCA4_c20260
   KEGG R07460

6. ATP:4-amino-2-methyl-5-phosphomethylpyrimidine phosphotransferase (MNXR55840_i), EC 2.7.4.7
   2-Methyl-4-amino-5-hydroxymethylpyrimidine diphosphate + ADP ⇌ ATP + 4-amino-2-methyl-5-phosphonatomethylpyrimidine(2-)  (intracellular)
   Genes: OCA4_c26320
   KEGG R04509

7. 2-methyl-4-amino-5-hydroxymethylpyrimidine-diphosphate:4-methyl-5-(2-phosphoethyl)-thiazole 2-methyl-4-aminopyridine-5-methenyltransferase (MNXR55960_i), EC 2.5.1.3
   H(+) + 2-Methyl-4-amino-5-hydroxymethylpyrimidine diphosphate + 4-methyl-5-(2-phosphonatooxyethyl)thiazole(2-) ⇌ diphosphate(3-) + thiamine(1+) monophosphate(2-)  (intracellular)
   Genes: OCA4_c08020 or OCA4_c10620
   KEGG R03223

8. ATP:thiamin-phosphate phosphotransferase (MNXR55959_i), EC 2.7.4.16
   ATP + thiamine(1+) monophosphate(2-) ⇌ ADP + Thiamine diphosphate  (intracellular)
   Genes: OCA4_c21510
   KEGG R00617

9. Thiamin diphosphate phosphohydrolase (MNXR55934_i), EC 3.6.1.15
   H2O + Thiamine diphosphate ⇌ H(+) + thiamine(1+) monophosphate(2-) + phosphate  (intracellular)
   Genes: OCA4_c21510
   KEGG R00615

10. 1-Deoxy-D-xylulose-5-phosphate pyruvate-lyase (carboxylating) (MNXR1819_i), EC 2.2.1.7
   H(+) + pyruvate + D-glyceraldehyde 3-phosphate ⇌ CO(2) + 1-deoxy-D-xylulose 5-phosphate(2-)  (intracellular)
   Genes: OCA4_c11860
   KEGG R05636

Genes: OCA4_c21510, OCA4_c16060, OCA4_c27750, OCA4_c10650, OCA4_c20220, OCA4_c20260, OCA4_c10610, OCA4_c26320, OCA4_c08020, OCA4_c10620, OCA4_c11860